KBase model GCF_000217675.1: Glycine, serine and threonine metabolism
Organism: Vibrio anguillarum 775
26 reactions and 32 genes.
The model file names no subsystems; reactions are grouped by the subsystem or pathway that their identifiers have in BiGG, VMH, KEGG or MetaCyc, so a group may be only a fragment of its pathway.

reaction | equation | compartment | EC | gene rule | PMID
ATP:L-aspartate 4-phosphotransferase | ATP + L-Aspartate <-> ADP + 4-Phospho-L-aspartate | cytosol | 2.7.2.4 | VAA_RS13620 and VAA_RS02480 and VAA_RS12535 and VAA_RS04050 | -
L-Aspartate-4-semialdehyde:NADP+ oxidoreductase (phosphorylating) | NADPH + H+ + 4-Phospho-L-aspartate -> NADP + Phosphate + L-Aspartate4-semialdehyde | cytosol | 1.2.1.11 | VAA_RS05620 and VAA_RS05265 | -
L-Homoserine:NAD+ oxidoreductase | NAD + L-Homoserine <-> NADH + H+ + L-Aspartate4-semialdehyde | cytosol | 1.1.1.3 | VAA_RS02480 and VAA_RS04050 | -
L-Homoserine:NADP+ oxidoreductase | NADP + L-Homoserine <-> NADPH + H+ + L-Aspartate4-semialdehyde | cytosol | 1.1.1.3 | VAA_RS02480 and VAA_RS04050 | -
ATP:(R)-glycerate 3-phosphotransferase | ATP + Glycerate <-> ADP + H+ + 3-Phosphoglycerate | cytosol | 2.7.1.31 | VAA_RS12240 | -
3-Phospho-D-glycerate:NAD+ 2-oxidoreductase | NAD + 3-Phosphoglycerate <-> NADH + H+ + 3-Phosphonooxypyruvate | cytosol | 1.1.1.95 | VAA_RS03540 and VAA_RS02245 | -
3-Phosphoserine:2-oxoglutarate aminotransferase | 2-Oxoglutarate + phosphoserine <-> L-Glutamate + 3-Phosphonooxypyruvate | cytosol | 2.6.1.52 | VAA_RS09300 | -
D-Glycerate:NADP+ 2-oxidoreductase | NADP + Glycerate <-> NADPH + H+ + Hydroxypyruvate | cytosol | 1.1.1.79, 1.1.1.81 | VAA_RS03370 | -
L-Serine:pyruvate aminotransferase | Pyruvate + L-Serine <-> L-Alanine + Hydroxypyruvate | cytosol | 2.6.1.51 | VAA_RS13615 | -
D-Glycerate:NAD+ 2-oxidoreductase | NAD + Glycerate <-> NADH + H+ + Hydroxypyruvate | cytosol | 1.1.1.26, 1.1.1.29, 1.1.1.81 | VAA_RS03370 | -
ATP:L-homoserine O-phosphotransferase | ATP + L-Homoserine <-> ADP + H+ + O-Phospho-L-homoserine | cytosol | 2.7.1.39 | VAA_RS04055 | -
O-phospho-L-homoserine phosphate-lyase (adding water;L-threonine-forming) | H2O + O-Phospho-L-homoserine -> Phosphate + L-Threonine | cytosol | 4.2.3.1, 4.2.99.2 | VAA_RS04060 | -
L-threonine ammonia-lyase (2-oxobutanoate-forming) | L-Threonine -> NH3 + 2-Oxobutyrate | cytosol | 4.3.1.19 | VAA_RS00945 | -
L-Threonine:NAD+ oxidoreductase | NAD + L-Threonine <-> NADH + H+ + L-2-Amino-acetoacetate | cytosol | 1.1.1.103 | VAA_RS15330 | -
Acetyl-CoA:glycine C-acetyltransferase | Acetyl-CoA + Glycine <-> CoA + L-2-Amino-acetoacetate | cytosol | 2.3.1.29 | VAA_RS15335 | -
L-threonine acetaldehyde-lyase (glycine-forming) | L-Threonine <-> Glycine + Acetaldehyde | cytosol | 4.1.2.5 | VAA_RS14985 | -
5,10-Methylenetetrahydrofolate:glycine hydroxymethyltransferase | H2O + Glycine + 5-10-Methylenetetrahydrofolate <-> L-Serine + Tetrahydrofolate | cytosol | 2.1.2.1 | VAA_RS10555 and VAA_RS17675 | -
L-serine ammonia-lyase | L-Serine -> NH3 + Pyruvate | cytosol | 4.2.1.13, 4.3.1.17, 4.3.1.19 | VAA_RS07590 and VAA_RS09765 | -
L-serine hydro-lyase [adding 1-C-(indol-3-yl)glycerol 3-phosphate; L-tryptophan and glyceraldehyde-3-phosphate-forming] | L-Serine + Indoleglycerol phosphate -> H2O + L-Tryptophan + Glyceraldehyde3-phosphate | cytosol | 4.2.1.20 | VAA_RS09490 and VAA_RS09495 | -
S-aminomethyldihydrolipoylprotein:(6S)-tetrahydrofolate aminomethyltransferase (ammonia-forming) | Tetrahydrofolate + S-Aminomethyldihydrolipoylprotein -> NH3 + 5-10-Methylenetetrahydrofolate + Dihydrolipolprotein | cytosol | 2.1.2.10 | VAA_RS17670 and VAA_RS17685 | -
dihydrolipoylprotein:NAD+ oxidoreductase | NAD + Dihydrolipolprotein <-> NADH + H+ + Lipoylprotein | cytosol | 1.8.1.4 | VAA_RS02685 or (VAA_RS17665 and VAA_RS17670) or VAA_RS17670 | -
glycine:lipoylprotein oxidoreductase (decarboxylating and acceptor-aminomethylating) | Glycine + H+ + Lipoylprotein -> CO2 + S-Aminomethyldihydrolipoylprotein | cytosol | 1.4.4.2 | VAA_RS17665 | -
O-phospho-L-serine phosphohydrolase | H2O + phosphoserine -> Phosphate + L-Serine | cytosol | 3.1.3.3 | VAA_RS16630 and VAA_RS04135 | -
choline dehydrogenase | NAD + Choline <-> NADH + H+ + Betaine aldehyde | cytosol | 1.1.1.1 | VAA_RS14940 | -
p-cumic alcohol:NAD+ oxidoreductase | H2O + NAD + Betaine aldehyde -> NADH + 2 H+ + BET | cytosol | 1.2.1.8 | VAA_RS14935 | -
p-Cumic alcohol:NADP+ oxidoreductase | H2O + NADP + Betaine aldehyde -> NADPH + 2 H+ + BET | cytosol | 1.2.1.8 | VAA_RS14935 | -

Genes: VAA_RS14935, VAA_RS07590, VAA_RS09765, VAA_RS02685, VAA_RS17665, VAA_RS17670, VAA_RS13620, VAA_RS02480, VAA_RS12535, VAA_RS04050, VAA_RS12240, VAA_RS10555, VAA_RS17675, VAA_RS05620, VAA_RS05265, VAA_RS00945, VAA_RS03370, VAA_RS13615, VAA_RS04055, VAA_RS16630, VAA_RS04135, VAA_RS04060, VAA_RS03540, VAA_RS02245, VAA_RS17685, VAA_RS15330, VAA_RS14985, VAA_RS14940, VAA_RS09490, VAA_RS09495, VAA_RS15335, VAA_RS09300